EMBL GEMs Lactobacillus kunkeei MP2: Fatty Acid Metabolism
Organism: Lactobacillus kunkeei MP2
4 reactions.
The model file names no subsystems; reactions are grouped by the subsystem or pathway that their identifiers have in BiGG, VMH, KEGG or MetaCyc, so a group may be only a fragment of its pathway.

- H+ + NADPH + O2 + Palmitoyl-CoA (n-C16:0CoA) → 2 H2O + Hexadecenoyl-CoA (n-C16:1CoA) + NADP+ in the cytosol. Palmitoyl CoA desaturase  n C160CoA   n C161CoA (EC 1.14.19.1), no gene assigned.
- ATP + 9 CoA + 7 FAD + 8 H2O + 8 NAD+ + Octadecenoate (n-C18:1) → 9 Acetyl-CoA + AMP + 7 FADH2 + 8 H+ + 8 NADH + Diphosphate in the cytosol. FAO10, no gene assigned.
- 3 H+ + Malonyl-CoA + 2 NADPH + Octadecanoate (n-C18:0) → CO2 + CoA + H2O + 2 NADP+ + Arachidic acid in the cytosol. FAS200, no gene assigned.
- H2O + Phosphatidyl 1D myo inositol → 1,2-Diacyl-sn-glycerol (dihexadecanoyl, n-C16:0) + H+ + 1D-myo-Inositol 1-phosphate in the cytosol. PLCD, no gene assigned.